1260222.3 (emmamglass/Bacterial_Pathogens_GENRE_Database): Amino sugar and nucleotide sugar metabolism
Organism: Chlamydia trachomatis IU824
9 reactions and 7 genes.
The model file names no subsystems; reactions are grouped by the subsystem or pathway that their identifiers have in BiGG, VMH, KEGG or MetaCyc, so a group may be only a fragment of its pathway.
Identifiers like hhd:HBHAL_2473 are KEGG genes, often of other species, which seem to stand in for this genome's matching genes.

- Chitobiose + H2O ⇌ 2 N-Acetyl-beta-D-glucosamine in the cytosol. chitobiose N-acetylglucosaminohydrolase (EC 3.2.1.52), encoded by hhd:HBHAL_2473.
- UDP-MurNAc + NADP ⇌ UDP-N-acetylglucosamine enolpyruvate + NADPH + H+ in the cytosol. UDP-N-acetylmuramate:NADP+ oxidoreductase (EC 1.1.1.158, 1.3.1.98), encoded by ctrd:SOTOND1_00890.
- UDP-MurNAc + NAD ⇌ NADH + H+ + UDP-N-acetylglucosamine enolpyruvate in the cytosol. UDP-N-acetylmuramate:NADP+ oxidoreductase (EC 1.1.1.158, 1.3.1.98), encoded by ctrd:SOTOND1_00890.
- H2O ⇌ N-Acetyl-D-glucosaminide in the cytosol. [1,4-(N-Acetyl-beta-D-glucosaminyl)]n glycanohydrolase (EC 3.2.1.14), encoded by roc:HF520_08005.
- H2O → N-Acetyl-beta-D-glucosamine in the cytosol. [1,4-(N-Acetyl-beta-D-glucosaminyl)]n glycanohydrolase (EC 3.2.1.14), encoded by roc:HF520_08005.
- D-Glucosamine phosphate ⇌ D-Glucosamine1-phosphate in the cytosol. Phosphoglucosamine Mutase (EC 5.4.2.10), encoded by ctrd:SOTOND1_00873.
- Acetyl-CoA + D-Glucosamine1-phosphate → CoA + H+ + N-Acetyl-D-glucosamine1-phosphate in the cytosol. Glucosamine-1-Phosphate N-Acetyltransferase (EC 2.3.1.157), encoded by deh:cbdbA499.
- N-Acetyl-D-glucosamine1-phosphate + UTP ⇌ UDP-N-acetylglucosamine + PPi in the cytosol. Udp-N-Acetylglucosamine Diphosphorylase (EC 2.7.7.23), encoded by deh:cbdbA499 or ctg:E11023_03770.
- UDP-N-acetylglucosamine + Phosphoenolpyruvate → UDP-N-acetylglucosamine enolpyruvate + Phosphate in the cytosol. Phosphoenolpyruvate:Udp-N-Acetyl-D-Glucosamine 1-Carboxyvinyl-Transferase (EC 2.5.1.7), encoded by ctg:E11023_02390.

Genes: deh:cbdbA499, ctg:E11023_03770, hhd:HBHAL_2473, ctrd:SOTOND1_00890, roc:HF520_08005, ctg:E11023_02390, ctrd:SOTOND1_00873